Model Exported from COBRA Toolbox (BioSystemsUM/merlinv4_paper): Streptomycin biosynthesis
Organism: Toxoplasma gondii ME49
6 reactions and 11 genes.

- ATP + D-Glucose ⇌ ADP + D-Glucose 6-phosphate in the unknownCompartment1. ATP:D-glucose 6-phosphotransferase, encoded by TGME49_265450. Included by getKEGGModelForOrganism (using HMMs)
- D-Glucose 1-phosphate ⇌ D-Glucose 6-phosphate in the unknownCompartment1. alpha-D-glucose 1,6-phosphomutase, encoded by GPM1 [TGME49_285980] or GPM2 [TGME49_318580]. Included by getKEGGModelForOrganism (using HMMs)
- H2O + 1D-myo-Inositol 3-phosphate ⇌ Orthophosphate + myo-Inositol in the unknownCompartment1. 1D-myo-inositol 3-phosphate phosphohydrolase, encoded by TGME49_223672 or TGME49_222970 or TGME49_233320. Included by getKEGGModelForOrganism (using HMMs)
- NAD+ + myo-Inositol ⇌ NADH + H+ + 2,4,6/3,5-Pentahydroxycyclohexanone in the unknownCompartment1. myo-Inositol:NAD+ 2-oxidoreductase, encoded by TGME49_268870. Included by getKEGGModelForOrganism (using HMMs)
- D-Glucose 1-phosphate + dTTP ⇌ Diphosphate + dTDP-glucose in the unknownCompartment1. dTTP:alpha-D-glucose-1-phosphate thymidylyltransferase, encoded by TGME49_257960. Included by getKEGGModelForOrganism (using HMMs)
- dTDP-glucose ⇌ H2O + dTDP-4-oxo-6-deoxy-D-glucose in the unknownCompartment1. dTDPglucose 4,6-hydro-lyase, encoded by TGME49_225880 or TGME49_238940 or TGME49_286220. Included by getKEGGModelForOrganism (using HMMs)